S-adenosyl-L-methionine salvage I in an organism or community that the file does not name
Subsystem of 382_genome (pavan-kumar-s/community_modelling), a genome-scale metabolic model of an organism or community that the file does not name. It holds 10 reactions and 5 genes.

reaction | equation | compartment | EC | gene rule | PMID
rxn00143_c0: S-Adenosyl-L-homocysteine homocysteinylribohydrolase | H2O + S-Adenosyl-homocysteine <-> Adenine + S-Ribosylhomocysteine | cytosol | 3.2.2.9 | NODE_1_3469593_3468898 | -
rxn01021_c0: Methylthioadenosine methylthioribohydrolase | H2O + 5-Methylthioadenosine <-> Adenine + 5-Methylthio-D-ribose | cytosol | 3.2.2.9, 3.2.2.16 | NODE_1_3469593_3468898 | -
rxn08013_c0: 5'-deoxyadenosine nuclosidase | H2O + 5'-Deoxyadenosine <-> Adenine + 5'-deoxyribose | cytosol | 3.2.2.9 | NODE_1_3469593_3468898 | -
rxn13649_c0: 5'-deoxyadenosine nuclosidase | H2O + 5'-Deoxyadenosine <-> Adenine + 5-Deoxy-D-ribose | cytosol | 3.2.2.9 | NODE_1_3469593_3468898 | -
rxn00955_c0: S-(5-deoxy-D-ribos-5-yl)-L-homocysteine homocysteine-lyase | H2O + S-Ribosylhomocysteine <-> Homocysteine + D-Ribose | cytosol | 4.4.1.21, 3.13.1.2 | NODE_1_1298915_1298403 | -
rxn03052_c0: 5-Methyltetrahydropteroyltri-L-glutamate:L-homocysteine S-methyltransferase | Homocysteine + 5-Methyltetrahydropteroyltri-L-glutamate -> L-Methionine + Tetrahydropteroyltri-L-glutamate | cytosol | 2.1.1.14 | NODE_1_2573160_2575412 | -
rxn00126_c0: ATP:L-methionine S-adenosyltransferase | H2O + ATP + L-Methionine -> PPi + Phosphate + H+ + S-Adenosyl-L-methionine | cytosol | 2.5.1.6, 2.4.2.13 | NODE_1_1587865_1589010 | -
rxn16206_c0: 5-methyltetrahydropteroyltri-L-glutamate:L-selenohomocysteine Se-methyltransferase | 5-Methyltetrahydropteroyltri-L-glutamate + Selenohomocysteine <-> Tetrahydropteroyltri-L-glutamate + Selenomethionine | cytosol | 2.1.1.14 | NODE_1_2573160_2575412 or NODE_1_2810781_2814377 | -
rxn03264_c0: ATP:L-selenomethione S-adenosyltransferase | H2O + ATP + Selenomethionine -> PPi + Phosphate + H+ + Se-Adenosylselenomethionine | cytosol | 2.5.1.6, 2.4.2.13 | NODE_1_1587865_1589010 | -
rxn05958_c0: S-ribosylhomocysteine lyase | S-Ribosylhomocysteine <-> Homocysteine + 4-5-dihydroxy-2-3-pentanedione | cytosol | 4.4.1.21, 3.13.1.2 | NODE_1_1298915_1298403 | -

Genes: NODE_1_1587865_1589010, NODE_1_3469593_3468898, NODE_1_1298915_1298403, NODE_1_2573160_2575412, NODE_1_2810781_2814377